SRR9220114.asm1 (Gibbons-Lab/2021_microbiome_course_data): TCA cycle
Organism: an organism or community that the file does not name
4 reactions and 7 genes.
The model file names no subsystems; reactions are grouped by the subsystem or pathway that their identifiers have in BiGG, VMH, KEGG or MetaCyc, so a group may be only a fragment of its pathway.

1. FRD5, EC 1.3.99.1
   Fumarate + Menaquinol 6 → Menaquinone 6 + Succinate  (cytosol)
   Genes: k141_140_8

2. Pyruvate carboxylase (PC), EC 6.4.1.1
   ATP + Bicarbonate + Pyruvate → ADP + H+ + Oxaloacetate + Phosphate  (cytosol)
   Genes: k141_152_19 or k141_152_20

3. Pyruvate dehydrogenase (dihydrolipoamide dehydrogenase) reversible (PDHcr), EC 1.8.1.4
   Dihydrolipoamide + NAD+ → H+ + Lipoamide + NADH  (cytosol)
   Genes: k141_231_3 or k141_284_35 or k141_303_21

4. Oxoglutarate dehydrogenase (lipoamide) (AKGDa), EC 1.2.4.2
   2-Oxoglutarate + H+ + Lipoamide ⇌ CO2 + S Succinyldihydrolipoamide  (cytosol)
   Genes: k141_220_29

Genes: k141_220_29, k141_140_8, k141_152_19, k141_152_20, k141_231_3, k141_284_35, k141_303_21